One subsystem of EMBL GEMs Fusobacterium mortiferum ATCC 9817, a genome-scale metabolic model of Fusobacterium mortiferum ATCC 9817: 14 reactions and 9 genes.
The model file names no subsystems; reactions are grouped by the subsystem or pathway that their identifiers have in BiGG, VMH, KEGG or MetaCyc, so a group may be only a fragment of its pathway.

- S-Adenosyl-L-homocysteine + H2O <-> Adenosine + L-Homocysteine in the cytosol. Adenosylhomocysteinase (EC 3.3.1.1), no gene assigned.
- L-Homocysteine + L-Serine -> L-Cystathionine + H2O in the cytosol. Cystathionine beta synthase (EC 4.2.1.22), no gene assigned.
- L-Cystathionine + H2O -> L-Homocysteine + Ammonium + Pyruvate in the cytosol. Cystathionine b-lyase (EC 4.4.1.8), encoded by C4N19_RS07470 or C4N19_RS10460.
- 5-Methyltetrahydrofolate + L-Homocysteine -> H+ + L-Methionine + 5,6,7,8-Tetrahydrofolate in the cytosol. Methionine synthase (EC 2.1.1.13), encoded by C4N19_RS07450 or glmS.
- ATP + H2O + L-Methionine -> S-Adenosyl-L-methionine + Phosphate + Diphosphate in the cytosol. Methionine adenosyltransferase (EC 2.5.1.6), encoded by metK or metK.
- H2O + L-Methionine -> 2-Oxobutanoate + Ammonium + Methanethiol in the cytosol. Methionine g lyase (EC 4.4.1.11), encoded by megL or megL.
- Hydrogen peroxide + L-Methionine -> H2O + L-Methionine Sulfoxide in the cytosol. Methionine oxidation (spontaneous), spontaneous (no gene).
- L-Methionine Sulfoxide + Reduced thioredoxin -> H2O + L-Methionine + Oxidized thioredoxin in the cytosol. L-methionine-S-oxide reductase (EC 1.8.4.14), encoded by msrAB.
- Hydrogen peroxide + L-Methionine -> H2O + L-methionine-R-sulfoxide in the cytosol. Methionine oxidation 2 (spontaneous), spontaneous (no gene).
- L-methionine-R-sulfoxide + Reduced thioredoxin -> H2O + L-Methionine + Oxidized thioredoxin in the cytosol. L-methionine-R-sulfoxide reductase (EC 1.8.4.14), encoded by msrAB.
- 5-Methyltetrahydrofolate + L-Homocysteine -> L-Methionine + 5,6,7,8-Tetrahydrofolate in the cytosol. METS (EC 2.1.1.13), encoded by C4N19_RS07450.
- S-Adenosyl-L-homocysteine + H2O -> Adenine + S-Ribosyl-L-homocysteine in the cytosol. S-adenosylhomocysteine nucleosidase (EC 3.2.2.9), encoded by C4N19_RS06810.
- Acetyl-CoA + L-Homoserine <-> Coenzyme A + O Acetyl L homoserine in the cytosol. Homoserine O trans acetylase (EC 2.3.1.31), no gene assigned.
- Hydrogen sulfide + O Acetyl L homoserine -> Acetate + H+ + L-Homocysteine in the cytosol. O acetylhomoserine  thiol  lyase (EC 2.5.1.49), encoded by C4N19_RS11275.

Genes: C4N19_RS06810, C4N19_RS11275, C4N19_RS07470, C4N19_RS10460, metK, megL, C4N19_RS07450, glmS, msrAB

Subsystem: Methionine Metabolism